CHCC6086 (Chrats-Melkonian/mi_cheese): Fatty Acid Metabolism
Organism: an organism or community that the file does not name
4 reactions.
The model file names no subsystems; reactions are grouped by the subsystem or pathway that their identifiers have in BiGG, VMH, KEGG or MetaCyc, so a group may be only a fragment of its pathway.

- ATP + 7 CoA + 6 FAD + 6 H2O + 6 NAD+ + Tetradecanoate (n-C14:0) => 7 Acetyl-CoA + AMP + 6 FADH2 + 6 H+ + 6 NADH + Diphosphate in the cytosol. Fatty acid oxidation (tetradecanoate), no gene assigned.
- ATP + 9 CoA + 7 FAD + 8 H2O + 8 NAD+ + Octadecenoate (n-C18:1) => 9 Acetyl-CoA + AMP + 7 FADH2 + 8 H+ + 8 NADH + Diphosphate in the cytosol. FAO10, no gene assigned.
- ATP + 8 CoA + 6 FAD + 7 H2O + Hexadecenoate (n-C16:1) + 7 NAD+ => 8 Acetyl-CoA + AMP + 6 FADH2 + 7 H+ + 7 NADH + Diphosphate in the cytosol. FAO11, no gene assigned.
- ATP + 9 CoA + 8 FAD + 8 H2O + 8 NAD+ + Octadecanoate (n-C18:0) => 9 Acetyl-CoA + AMP + 8 FADH2 + 8 H+ + 8 NADH + Diphosphate in the cytosol. Fatty acid oxidation (octadecanoate), no gene assigned.